Pathway: O-Antigen nucleotide sugar biosynthesis - Mycoplasmoides genitalium M6282
KEGG pathway mgq00541
Organism: Mycoplasmoides genitalium M6282 (Prokaryotes > Bacteria > Mycoplasmatota > Mycoplasmoides)
Derived from the reference map by orthology, which does not show that the pathway is active here.
Class: Metabolism > Glycan biosynthesis and metabolism

## Reactions
  D-Glucose 1-phosphate <=> UDP-glucose. UTP + D-Glucose 1-phosphate <=> Diphosphate + UDP-glucose (R00289, EC 2.7.7.9). Catalysed by UTP--glucose-1-phosphate uridylyltransferase: CM3_02785.
